# Microbial metabolism in diverse environments - Mycoplasmopsis agalactiae PG2
KEGG pathway maa01120
Organism: Mycoplasmopsis agalactiae PG2 (Prokaryotes > Bacteria > Mycoplasmatota > Mycoplasmopsis)
Derived from the reference map by orthology, which does not show that the pathway is active here.
Class: Pathway map

Phosphate acetyltransferase-acetate kinase pathway, acetyl-CoA => acetate (module M00579, complete in this genome)
(1) Acetyl-CoA <=> Acetyl phosphate. Acetyl-CoA + Orthophosphate <=> CoA + Acetyl phosphate (R00230, EC 2.3.1.8). Catalysed by phosphate acetyltransferase: pta (MAG1390), pta (MAG4920).
(2) Acetyl phosphate <=> Acetate. ATP + Acetate <=> ADP + Acetyl phosphate (R00315, EC 2.7.2.1). Catalysed by acetate kinase: ackA (MAG1400), ackA (MAG4930).

Reductive pentose phosphate cycle (Calvin cycle) (module M00165, partly present)
(1) CO2 + D-Ribulose 1,5-bisphosphate <=> 3-Phospho-D-glycerate. Reaction R00024. No gene is listed for this step.
(2) 3-Phospho-D-glycerate <=> 3-Phospho-D-glyceroyl phosphate. ATP + 3-Phospho-D-glycerate <=> ADP + 3-Phospho-D-glyceroyl phosphate (R01512, EC 2.7.2.3). Catalysed by phosphoglycerate kinase: pgk (MAG5860).
(3) 3-Phospho-D-glyceroyl phosphate <=> D-Glyceraldehyde 3-phosphate. D-Glyceraldehyde 3-phosphate + Orthophosphate + NAD+ <=> 3-Phospho-D-glyceroyl phosphate + NADH + H+ (R01061, EC 1.2.1.12). Catalysed by glyceraldehyde 3-phosphate dehydrogenase (phosphorylating): gap (MAG0550).
(4) D-Glyceraldehyde 3-phosphate <=> Glycerone phosphate (R01015, EC 5.3.1.1). Catalysed by triosephosphate isomerase (TIM): tpiA (MAG5140).
(5) D-Glyceraldehyde 3-phosphate + Glycerone phosphate <=> D-Fructose 1,6-bisphosphate. D-Fructose 1,6-bisphosphate <=> Glycerone phosphate + D-Glyceraldehyde 3-phosphate (R01068, EC 4.1.2.13). Catalysed by fructose-bisphosphate aldolase, class II: fba (MAG0780).
(6) D-Fructose 1,6-bisphosphate <=> D-Fructose 6-phosphate. Reaction R00762. No gene is listed for this step.
(7) D-Fructose 6-phosphate + D-Glyceraldehyde 3-phosphate <=> D-Erythrose 4-phosphate + D-Xylulose 5-phosphate (R01067, EC 2.2.1.1). Catalysed by transketolase: tkt (MAG1930).
(8) D-Erythrose 4-phosphate + Glycerone phosphate <=> Sedoheptulose 1,7-bisphosphate. Sedoheptulose 1,7-bisphosphate <=> Glycerone phosphate + D-Erythrose 4-phosphate (R01829, EC 4.1.2.13). Catalysed by fructose-bisphosphate aldolase, class II: fba.
(9) From the product of step 7: D-Erythrose 4-phosphate + D-Fructose 6-phosphate <=> Sedoheptulose 7-phosphate + D-Glyceraldehyde 3-phosphate. Reaction R08575. No gene is listed for this step.
(10) From the product of step 8: Sedoheptulose 1,7-bisphosphate <=> Sedoheptulose 7-phosphate. Reaction R01845. No gene is listed for this step.
(11) Sedoheptulose 7-phosphate + D-Glyceraldehyde 3-phosphate <=> D-Ribose 5-phosphate + D-Xylulose 5-phosphate (R01641, EC 2.2.1.1). Catalysed by transketolase: tkt.
(12) D-Ribose 5-phosphate <=> D-Ribulose 5-phosphate (R01056, EC 5.3.1.6). Catalysed by ribose 5-phosphate isomerase B: MAG1110.
(13) From the product of step 11: D-Xylulose 5-phosphate <=> D-Ribulose 5-phosphate. D-Ribulose 5-phosphate <=> D-Xylulose 5-phosphate (R01529, EC 5.1.3.1). Catalysed by ribulose-phosphate 3-epimerase: rpe (MAG2140).
(14) D-Ribulose 5-phosphate <=> D-Ribulose 1,5-bisphosphate. Reaction R01523. No gene is listed for this step.

Pentose phosphate pathway (Pentose phosphate cycle) (module M00004, partly present)
(1) beta-D-Glucose 6-phosphate <=> D-Glucono-1,5-lactone 6-phosphate. Reaction R02736 or R10907. No gene is listed for this step.
(2) D-Glucono-1,5-lactone 6-phosphate <=> 6-Phospho-D-gluconate. Reaction R02035. No gene is listed for this step.
(3) 6-Phospho-D-gluconate <=> D-Ribulose 5-phosphate. Reaction R01528 or R10221. No gene is listed for this step.
(4) D-Ribulose 5-phosphate <=> D-Xylulose 5-phosphate. Reaction R01529 (rpe), as in step 13 of module M00165.
(5) From the product of step 3: D-Ribulose 5-phosphate <=> D-Ribose 5-phosphate. Reaction R01056 (MAG1110), as in step 12 of module M00165.
(6) D-Ribose 5-phosphate + D-Xylulose 5-phosphate <=> Sedoheptulose 7-phosphate + D-Glyceraldehyde 3-phosphate. Reaction R01641 (tkt), as in step 11 of module M00165.
(7) Sedoheptulose 7-phosphate + D-Glyceraldehyde 3-phosphate <=> D-Erythrose 4-phosphate + D-Fructose 6-phosphate. Reaction R08575. No gene is listed for this step.
(8) D-Erythrose 4-phosphate + D-Xylulose 5-phosphate <=> D-Fructose 6-phosphate + D-Glyceraldehyde 3-phosphate. Reaction R01067 (tkt), as in step 7 of module M00165.
(9) D-Fructose 6-phosphate <=> alpha-D-Glucose 6-phosphate. alpha-D-Glucose 6-phosphate <=> D-Fructose 6-phosphate (R13199, EC 5.3.1.9). Catalysed by glucose-6-phosphate isomerase: pgiB (MAG3160), pgiB (MAG3170).
(10) alpha-D-Glucose 6-phosphate <=> beta-D-Glucose 6-phosphate (R02739, EC 5.3.1.9). Catalysed by glucose-6-phosphate isomerase: pgiB.

Ascorbate degradation, ascorbate => D-xylulose-5P (module M00550, partly present)
(1) Ascorbate <=> L-Ascorbate 6-phosphate. Protein N(pi)-phospho-L-histidine + Ascorbate <=> Protein histidine + L-Ascorbate 6-phosphate (R07671, EC 2.7.1.194). Catalysed by ascorbate PTS system EIIA or EIIAB component: MAG6360; ascorbate PTS system EIIB component: sgaB (MAG6370); ascorbate PTS system EIIC component: MAG6380.
(2) L-Ascorbate 6-phosphate <=> 3-Dehydro-L-gulonate 6-phosphate. Reaction R07677. No gene is listed for this step.
(3) 3-Dehydro-L-gulonate 6-phosphate <=> L-Xylulose 5-phosphate. 3-Dehydro-L-gulonate 6-phosphate + H+ <=> L-Xylulose 5-phosphate + CO2 (R07125, EC 4.1.1.85). Catalysed by 3-dehydro-L-gulonate-6-phosphate decarboxylase: MAG6350.
(4) L-Xylulose 5-phosphate <=> L-Ribulose 5-phosphate. L-Ribulose 5-phosphate <=> L-Xylulose 5-phosphate (R03244, EC 5.1.3.22). Catalysed by L-ribulose-5-phosphate 3-epimerase: MAG6340.
(5) L-Ribulose 5-phosphate <=> D-Xylulose 5-phosphate (R05850, EC 5.1.3.4). Catalysed by L-ribulose-5-phosphate 4-epimerase: MAG6330.

Further reactions
Glycine <=> L-Serine. 5,10-Methylenetetrahydrofolate + Glycine + H2O <=> Tetrahydrofolate + L-Serine (R00945, EC 2.1.2.1). Catalysed by glycine hydroxymethyltransferase: glyA (MAG0700).
2-Phospho-D-glycerate <=> Phosphoenolpyruvate. 2-Phospho-D-glycerate <=> Phosphoenolpyruvate + H2O (R00658, EC 4.2.1.11). Catalysed by enolase 1/2/3: eno (MAG3190).
2-Hydroxy-6-ketononatrienedioate <=> 2-Hydroxy-2,4-pentadienoate. 2-Hydroxy-6-ketononatrienedioate + H2O <=> 2-Hydroxy-2,4-pentadienoate + Fumarate (R06789, EC 3.7.1.14). Catalysed by 2-hydroxy-6-oxonona-2,4-dienedioate hydrolase: lip (MAG0610).
10-Formyltetrahydrofolate <=> 5,10-Methenyltetrahydrofolate. 5,10-Methenyltetrahydrofolate + H2O <=> 10-Formyltetrahydrofolate + H+ (R01655, EC 3.5.4.9). Catalysed by methylenetetrahydrofolate dehydrogenase (NADP+) / methenyltetrahydrofolate cyclohydrolase: folD (MAG1380).
5,10-Methenyltetrahydrofolate <=> 5,10-Methylenetetrahydrofolate. 5,10-Methylenetetrahydrofolate + NADP+ <=> 5,10-Methenyltetrahydrofolate + NADPH (R01220, EC 1.5.1.5). Catalysed by methylenetetrahydrofolate dehydrogenase (NADP+) / methenyltetrahydrofolate cyclohydrolase: folD.
Succinate + 2-Hydroxy-2,4-pentadienoate <=> 2-Hydroxy-6-oxonona-2,4-diene-1,9-dioate. 2-Hydroxy-2,4-pentadienoate + Succinate <=> 2-Hydroxy-6-oxonona-2,4-diene-1,9-dioate + H2O (R02603, EC 3.7.1.14). Catalysed by 2-hydroxy-6-oxonona-2,4-dienedioate hydrolase: lip.
Pyruvate <=> Phosphoenolpyruvate. ATP + Pyruvate <=> ADP + Phosphoenolpyruvate (R00200, EC 2.7.1.40). Catalysed by pyruvate kinase: pyk (MAG1440).
Pyruvate <=> Acetyl-CoA. Pyruvate + CoA + NAD+ <=> Acetyl-CoA + CO2 + NADH + H+ (R00209, EC 1.2.1.104). Catalysed by pyruvate dehydrogenase E1 component subunit alpha: pdhA (MAG0930); pyruvate dehydrogenase E1 component subunit beta: pdhB (MAG0940); dihydrolipoyl dehydrogenase: pdhD (MAG0960); pyruvate dehydrogenase E2 component (dihydrolipoyllysine-residue acetyltransferase): pdhC (MAG0950).
2-Oxoglutarate <=> Succinyl-CoA. 2-Oxoglutarate + CoA + NAD+ <=> Succinyl-CoA + CO2 + NADH + H+ (R08549, EC 1.2.1.105). Catalysed by dihydrolipoyl dehydrogenase: pdhD.
D-Fructose 6-phosphate <=> D-Erythrose 4-phosphate. D-Fructose 6-phosphate + Orthophosphate <=> Acetyl phosphate + D-Erythrose 4-phosphate + H2O (R00761, EC 4.1.2.22). Catalysed by xylulose-5-phosphate/fructose-6-phosphate phosphoketolase: MAG1230.
D-Ribose 5-phosphate <=> 5-Phospho-alpha-D-ribose 1-diphosphate. ATP + D-Ribose 5-phosphate <=> AMP + 5-Phospho-alpha-D-ribose 1-diphosphate (R01049, EC 2.7.6.1). Catalysed by ribose-phosphate pyrophosphokinase: prs (MAG1870).
L-Serine <=> 5,10-Methylenetetrahydromethanopterin. L-Serine + 5,6,7,8-Tetrahydromethanopterin <=> 5,10-Methylenetetrahydromethanopterin + Glycine + H2O (R09099, EC 2.1.2.1). Catalysed by glycine hydroxymethyltransferase: glyA.
2-Phospho-D-glycerate <=> 3-Phospho-D-glycerate (R01518, EC 5.4.2.12). Catalysed by 2,3-bisphosphoglycerate-independent phosphoglycerate mutase: pgm (MAG6890).
alpha-D-Glucose 6-phosphate <=> beta-D-Fructose 6-phosphate (R02740, EC 5.3.1.9). Catalysed by glucose-6-phosphate isomerase: pgiB.
3'-Phosphoadenylyl sulfate <=> Adenylyl sulfate. 3'-Phosphoadenylyl sulfate + H2O <=> Adenylyl sulfate + Orthophosphate (R00508, EC 3.1.3.7). Catalysed by bifunctional oligoribonuclease and PAP phosphatase NrnA: MAG4440, MAG4450.
D-Glucose 1-phosphate <=> UDP-glucose. UTP + D-Glucose 1-phosphate <=> Diphosphate + UDP-glucose (R00289, EC 2.7.7.9). Catalysed by UTP--glucose-1-phosphate uridylyltransferase: gtaB (MAG4580).
Ethanol <=> Acetaldehyde. Ethanol + NAD+ <=> Acetaldehyde + NADH + H+ (R00754, EC 1.1.1.1). Catalysed by alcohol dehydrogenase, propanol-preferring: adhT (MAG4280), adhT (MAG4340).
D-Fructose 1-phosphate <=> Glycerone phosphate. D-Fructose 1-phosphate <=> Glycerone phosphate + D-Glyceraldehyde (R02568, EC 4.1.2.13). Catalysed by fructose-bisphosphate aldolase, class II: fba.
D-Glucose 1-phosphate <=> alpha-D-Glucose. D-Glucose 1-phosphate + H2O <=> alpha-D-Glucose + Orthophosphate (R00947, EC 3.1.3.10). Catalysed by glucose-1-phosphatase: MAG5270.
D-Glucose 1-phosphate <=> alpha-D-Glucose 6-phosphate (R00959, EC 5.4.2.2). Catalysed by phosphoglucomutase: MAG4650.
(S)-Lactate <=> Pyruvate. (S)-Lactate + NAD+ <=> Pyruvate + NADH + H+ (R00703, EC 1.1.1.27). Catalysed by L-lactate dehydrogenase: ldh (MAG4900).
D-Allose 6-phosphate <=> D-Allulose 6-phosphate (R09030, EC 5.3.1.6). Catalysed by ribose 5-phosphate isomerase B: MAG1110.
trans-3-Chloro-2-propene-1-ol <=> trans-3-Chloroallyl aldehyde. trans-3-Chloro-2-propene-1-ol + NAD+ <=> trans-3-Chloroallyl aldehyde + NADH + H+ (R05233, EC 1.1.1.1). Catalysed by alcohol dehydrogenase, propanol-preferring: adhT.
cis-3-Chloro-2-propene-1-ol <=> cis-3-Chloroallyl aldehyde. cis-3-Chloro-2-propene-1-ol + NAD+ <=> cis-3-Chloroallyl aldehyde + NADH + H+ (R05234, EC 1.1.1.1). Catalysed by alcohol dehydrogenase, propanol-preferring: adhT.
1-Hydroxymethylnaphthalene <=> 1-Naphthaldehyde. 1-Hydroxymethylnaphthalene + NAD+ <=> 1-Naphthaldehyde + NADH + H+ (R06917, EC 1.1.1.1). Catalysed by alcohol dehydrogenase, propanol-preferring: adhT.
(2-Naphthyl)methanol <=> 2-Naphthaldehyde. (2-Naphthyl)methanol + NAD+ <=> 2-Naphthaldehyde + NADH + H+ (R06927, EC 1.1.1.1). Catalysed by alcohol dehydrogenase, propanol-preferring: adhT.

Modules complete in this genome
Phosphate acetyltransferase-acetate kinase pathway, acetyl-CoA => acetate (M00579)
